O-glycan degradation in Campylobacter jejuni subsp jejuni 2008 1025
Subsystem of AGORA2 Campylobacter jejuni subsp jejuni 2008 1025, a genome-scale metabolic model of Campylobacter jejuni subsp jejuni 2008 1025, version 2.01. It holds 4 reactions and 1 gene.

1. GD1b synthase
   CMP-N-acetyl-beta-neuraminate(2-) + ganglioside GM1 ⇌ CMP + GD1b + proton  (cytosol)
   Genes: CJE145_RS04875

2. GD2 synthase
   N-Acetyl-D-galactosaminyl-1,4-beta-N-acetylneuraminyl-2,3-alpha-D- galactosyl-1,4-beta-D-glucosylceramide + CMP-N-acetyl-beta-neuraminate(2-) ⇌ CMP + GD2 + proton  (cytosol)
   Genes: CJE145_RS04875

3. GQ1 synthase
   CMP-N-acetyl-beta-neuraminate(2-) + GT1a ⇌ CMP + GQ1 + proton  (cytosol)
   Genes: CJE145_RS04875

4. GT1b synthase
   CMP-N-acetyl-beta-neuraminate(2-) + N-acetylneuraminosyl-D-galactosyl-N-acetyl-D-galactosaminyl-(N-acetylneuraminosyl)-D-galactosyl-D-glucosylceramide dianion ⇌ CMP + GT1b + proton  (cytosol)
   Genes: CJE145_RS04875